Cardiolipin Biosynthesis CL(15:0/a-15:0/17:0/19:0) (SMP0662857)

Organism: Rattus norvegicus
Category: Metabolite Pathway / Metabolic
Propagated by homology from SMP0222343

Summary
Cardiolipin (CL) is an important component of the inner mitochondrial membrane where it constitutes about 20% of the total lipid composition. It is essential for the optimal function of numerous enzymes that are involved in mitochondrial energy metabolism (Wikipedia). Cardiolipin biosynthesis occurs mainly in the mitochondria, but there also exists an alternative synthesis route for CDP-diacylglycerol that takes place in the endoplasmic reticulum. This second route may supplement this pathway. All membrane-localized enzymes are coloured dark green in the image. First, dihydroxyacetone phosphate (or glycerone phosphate) from glycolysis is used by the cytosolic enzyme glycerol-3-phosphate dehydrogenase [NAD(+)] to synthesize sn-glycerol 3-phosphate. Second, the mitochondrial outer membrane enzyme glycerol-3-phosphate acyltransferase esterifies an acyl-group to the sn-1 position of sn-glycerol 3-phosphate to form 1-acyl-sn-glycerol 3-phosphate (lysophosphatidic acid or LPA). Third, the enzyme 1-acyl-sn-glycerol-3-phosphate acyltransferase converts LPA into phosphatidic acid (PA or 1,2-diacyl-sn-glycerol 3-phosphate) by esterifying an acyl-group to the sn-2 position of the glycerol backbone. PA is then transferred to the inner mitochondrial membrane to continue cardiolipin synthesis. Fourth, magnesium-dependent phosphatidate cytidylyltransferase catalyzes the conversion of PA into CDP-diacylglycerol. Fifth, CDP-diacylglycerol--glycerol-3-phosphate 3-phosphatidyltransferase synthesizes phosphatidylglycerophosphate (PGP). Sixth, phosphatidylglycerophosphatase and protein-tyrosine phosphatase dephosphorylates PGP to form phosphatidylglycerol (PG). Last, cardiolipin synthase catalyzes the synthesis of cardiolipin by transferring a phosphatidyl group from a second CDP-diacylglycerol to PG. It requires a divalent metal cation cofactor.

References
PMID 15057822, PMID 22673903, PMID 15489334, PMID 15632090